One subsystem of Path2Models BMID000000141518, a genome-scale metabolic model of Paenibacillus mucilaginosus (strain KNP414): 19 reactions and 20 genes.
The model assigns no subsystems; reactions are grouped by the KEGG pathway of their KEGG reaction, so a group may be only a fragment of its pathway. Arrows are two-way because the pipeline did not curate directions.

1. L-aspartate:oxygen oxidoreductase, EC 1.4.3.16
   H(+) + hydrogen peroxide + Iminoaspartate ⇌ dioxygen + L-aspartate(1-)  (intracellular)
   Genes: KNP414_07575 or MetaCyc_GJD1_7584_MONOMER

2. L-aspartate:NADP+ oxidoreductase (deaminating), EC 1.4.1.21
   H(+) + H(+) + Iminoaspartate + NADPH ⇌ L-aspartate(1-) + NADP(+)  (intracellular)
   Genes: KNP414_07575

3. L-aspartate:NAD+ oxidoreductase (deaminating), EC 1.4.1.21
   H(+) + H(+) + NADH(2-) + Iminoaspartate ⇌ L-aspartate(1-) + NAD(+)  (intracellular)
   Genes: KNP414_07575

4. deamido-NAD+:ammonia ligase (AMP-forming), EC 6.3.1.5, 6.3.5.1
   H(+) + diphosphate(3-) + AMP + NAD(+) ⇌ NH4(+) + ATP + deamido-NAD(2-)  (intracellular)
   Genes: KNP414_00519 or MetaCyc_GJD1_519_MONOMER

5. ATP:nicotinamide-nucleotide adenylyltransferase, EC 2.7.7.1, 2.7.7.18
   H(+) + nicotinate beta-D-ribonucleotide + ATP ⇌ diphosphate(3-) + deamido-NAD(2-)  (intracellular)
   Genes: KNP414_04182 or MetaCyc_GJD1_4182_MONOMER

6. Deamido-NAD+:L-glutamine amido-ligase (AMP-forming), EC 6.3.1.5, 6.3.5.1
   H2O + ATP + deamido-NAD(2-) + L-glutamine zwitterion ⇌ H(+) + diphosphate(3-) + AMP + NAD(+) + L-glutamate  (intracellular)
   Genes: KNP414_00519 or MetaCyc_GJD1_519_MONOMER

7. ATP:nicotinamide-nucleotide adenylyltransferase, EC 2.7.7.1, 2.7.7.18
   H(+) + ATP + beta-nicotinamide D-ribonucleotide ⇌ diphosphate(3-) + NAD(+)  (intracellular)
   Genes: KNP414_04182

8. ATP:NAD+ 2'-phosphotransferase, EC 2.7.1.23
   H(+) + NADP(+) + ADP ⇌ ATP + NAD(+)  (intracellular)
   Genes: KNP414_03626

9. NADPH:NAD+ oxidoreductase, EC 1.6.1.1, 1.6.1.2
   NADPH + NAD(+) ⇌ NADH(2-) + NADP(+)  (intracellular)
   Genes: KNP414_03626

10. NADP+ 2'-phosphohydrolase, EC 3.1.3.-
   H2O + NADP(+) ⇌ NAD(+) + phosphate  (intracellular)

11. NAD+ phosphohydrolase, EC 3.6.1.22, 3.6.1.9, 6.5.1.2
   H2O + NAD(+) ⇌ 2 H(+) + AMP + beta-nicotinamide D-ribonucleotide  (intracellular)
   Genes: MetaCyc_GJD1_7378_MONOMER

12. Nicotinamide ribonucleotide phosphohydrolase, EC 3.1.3.5
   H2O + beta-nicotinamide D-ribonucleotide ⇌ beta-nicotinamide D-riboside + phosphate  (intracellular)
   Genes: KNP414_01286 or MetaCyc_GJD1_7378_MONOMER

13. N-Ribosylnicotinamide:orthophosphate ribosyltransferase, EC 2.4.2.1
   H(+) + nicotinamide + alpha-D-ribose 1-phosphate(2-) ⇌ beta-nicotinamide D-riboside + phosphate  (intracellular)
   Genes: KNP414_02707 or KNP414_02708 or KNP414_05306

14. Nicotinate-nucleotide:pyrophosphate phosphoribosyltransferase (carboxylating), EC 2.4.2.19
   2 H(+) + 5-phosphoribosyl diphosphate + quinolinate(2-) ⇌ diphosphate(3-) + CO(2) + nicotinate beta-D-ribonucleotide  (intracellular)
   Genes: KNP414_07574 or MetaCyc_GJD1_7583_MONOMER

15. Nicotinate D-ribonucleotide phosphohydrolase, EC 3.1.3.5
   nicotinate beta-D-ribonucleotide + H2O ⇌ beta-D-ribosylnicotinate + phosphate  (intracellular)
   Genes: KNP414_01286

16. Nicotinate D-ribonucleoside:orthophosphate ribosyltransferase, EC 2.4.2.1
   H(+) + nicotinate + alpha-D-ribose 1-phosphate(2-) ⇌ beta-D-ribosylnicotinate + phosphate  (intracellular)
   Genes: KNP414_02707 or KNP414_02708 or KNP414_05306

17. Nicotinate D-ribonucleotide:diphosphate phosphoribosyltransferase, EC 2.4.2.11
   H(+) + nicotinate + 5-phosphoribosyl diphosphate ⇌ diphosphate(3-) + nicotinate beta-D-ribonucleotide  (intracellular)
   Genes: KNP414_05674

18. Nicotinamide amidohydrolase, EC 3.5.1.19
   H2O + nicotinamide ⇌ NH4(+) + nicotinate  (intracellular)
   Genes: MetaCyc_GJD1_2185_MONOMER or MetaCyc_GJD1_5979_MONOMER or MetaCyc_GJD1_7171_MONOMER

19. glycerone phosphate:iminosuccinate alkyltransferase (cyclizing), EC 2.5.1.72
   Iminoaspartate + glycerone phosphate ⇌ 2 H2O + quinolinate(2-) + phosphate  (intracellular)
   Genes: KNP414_07576 or MetaCyc_GJD1_7585_MONOMER

Subsystem: Nicotinate and nicotinamide metabolism